The Consensus Genome-Scale Metabolic Model of Yeast (hongzhonglu/digital_cell_course): Transport [erm, n]
Organism: Saccharomyces cerevisiae S288C
8 reactions.

1. 1-phosphatidyl-1D-myo-inositol (1-16:0, 2-16:1) transport, ER membrane-nucleus
   1-phosphatidyl-1D-myo-inositol (1-16:0, 2-16:1) [endoplasmic reticulum membrane] ⇌ 1-phosphatidyl-1D-myo-inositol (1-16:0, 2-16:1) [nucleus]

2. 1-phosphatidyl-1D-myo-inositol (1-16:1, 2-16:1) transport, ER membrane-nucleus
   1-phosphatidyl-1D-myo-inositol (1-16:1, 2-16:1) [endoplasmic reticulum membrane] ⇌ 1-phosphatidyl-1D-myo-inositol (1-16:1, 2-16:1) [nucleus]

3. 1-phosphatidyl-1D-myo-inositol (1-18:0, 2-16:1) transport, ER membrane-nucleus
   1-phosphatidyl-1D-myo-inositol (1-18:0, 2-16:1) [endoplasmic reticulum membrane] ⇌ 1-phosphatidyl-1D-myo-inositol (1-18:0, 2-16:1) [nucleus]

4. 1-phosphatidyl-1D-myo-inositol (1-18:1, 2-16:1) transport, ER membrane-nucleus
   1-phosphatidyl-1D-myo-inositol (1-18:1, 2-16:1) [endoplasmic reticulum membrane] ⇌ 1-phosphatidyl-1D-myo-inositol (1-18:1, 2-16:1) [nucleus]

5. 1-phosphatidyl-1D-myo-inositol (1-16:0, 2-18:1) transport, ER membrane-nucleus
   1-phosphatidyl-1D-myo-inositol (1-16:0, 2-18:1) [endoplasmic reticulum membrane] ⇌ 1-phosphatidyl-1D-myo-inositol (1-16:0, 2-18:1) [nucleus]

6. 1-phosphatidyl-1D-myo-inositol (1-16:1, 2-18:1) transport, ER membrane-nucleus
   1-phosphatidyl-1D-myo-inositol (1-16:1, 2-18:1) [endoplasmic reticulum membrane] ⇌ 1-phosphatidyl-1D-myo-inositol (1-16:1, 2-18:1) [nucleus]

7. 1-phosphatidyl-1D-myo-inositol (1-18:0, 2-18:1) transport, ER membrane-nucleus
   1-phosphatidyl-1D-myo-inositol (1-18:0, 2-18:1) [endoplasmic reticulum membrane] ⇌ 1-phosphatidyl-1D-myo-inositol (1-18:0, 2-18:1) [nucleus]

8. 1-phosphatidyl-1D-myo-inositol (1-18:1, 2-18:1) transport, ER membrane-nucleus
   1-phosphatidyl-1D-myo-inositol (1-18:1, 2-18:1) [endoplasmic reticulum membrane] ⇌ 1-phosphatidyl-1D-myo-inositol (1-18:1, 2-18:1) [nucleus]